Butanoate metabolism - Brevundimonas sp. MF30-B
KEGG pathway brf00650
Organism: Brevundimonas sp. MF30-B (Prokaryotes > Bacteria > Alphaproteobacteria > Brevundimonas)
Derived from the reference map by orthology, which does not show that the pathway is active here.
Only part of this genome's gene assignments is listed here.
Class: Metabolism > Carbohydrate metabolism

## Ketone body biosynthesis, acetyl-CoA => acetoacetate/3-hydroxybutyrate/acetone (module M00088, partly present)
1) Acetyl-CoA <=> Acetoacetyl-CoA. 2 Acetyl-CoA <=> CoA + Acetoacetyl-CoA (R00238, EC 2.3.1.9). Catalysed by acetyl-CoA C-acetyltransferase: E4M01_00565, E4M01_01440, E4M01_11110, E4M01_14160.
2) Acetoacetyl-CoA + Acetyl-CoA => (S)-3-Hydroxy-3-methylglutaryl-CoA. Reaction R01978.
3) (S)-3-Hydroxy-3-methylglutaryl-CoA => Acetoacetate + Acetyl-CoA. (S)-3-Hydroxy-3-methylglutaryl-CoA <=> Acetyl-CoA + Acetoacetate (R01360, EC 4.1.3.4). Catalysed by hydroxymethylglutaryl-CoA lyase: E4M01_02070.
4) Acetoacetate <=> (R)-3-Hydroxybutanoate. (R)-3-Hydroxybutanoate + NAD+ <=> Acetoacetate + NADH + H+ (R01361, EC 1.1.1.30). Catalysed by 3-hydroxybutyrate dehydrogenase: E4M01_06160.
5) From the product of step 3: Acetoacetate => Acetone. Reaction R01366.

## Further reactions
Succinate semialdehyde => Succinate. Succinate semialdehyde + NAD+ + H2O <=> Succinate + NADH + H+ (R00713, EC 1.2.1.16). Catalysed by succinate-semialdehyde dehydrogenase / glutarate-semialdehyde dehydrogenase: E4M01_02900.
Succinate semialdehyde => Succinate. Succinate semialdehyde + NADP+ + H2O <=> Succinate + NADPH + H+ (R00714, EC 1.2.1.16, 1.2.1.79). Catalysed by succinate-semialdehyde dehydrogenase / glutarate-semialdehyde dehydrogenase: E4M01_02900.
Acetoacetate <=> Acetoacetyl-CoA. Succinyl-CoA + Acetoacetate <=> Succinate + Acetoacetyl-CoA (R00410, EC 2.8.3.5). Catalysed by 3-oxoacid CoA-transferase subunit A: E4M01_02190, E4M01_10730; 3-oxoacid CoA-transferase subunit B: E4M01_02185, E4M01_10735.
Succinate <=> Fumarate. Quinone + Succinate <=> Hydroquinone + Fumarate (R02164, EC 1.3.5.1). Catalysed by succinate dehydrogenase flavoprotein subunit: E4M01_04405; succinate dehydrogenase iron-sulfur subunit: E4M01_04415; succinate dehydrogenase cytochrome b subunit: sdhC (E4M01_04395); succinate dehydrogenase membrane anchor subunit: sdhD (E4M01_04400).
Pyruvate => (S)-2-Acetolactate. (S)-2-Acetolactate + CO2 <=> 2 Pyruvate (R00226, EC 2.2.1.6). Catalysed by acetolactate synthase I/II/III large subunit: E4M01_01460.
Crotonoyl-CoA <=> (S)-3-Hydroxybutanoyl-CoA. (S)-3-Hydroxybutanoyl-CoA <=> Crotonoyl-CoA + H2O (R03026, EC 4.2.1.17). Catalysed by 3-hydroxyacyl-CoA dehydrogenase / enoyl-CoA hydratase / 3-hydroxybutyryl-CoA epimerase: E4M01_00560.
(S)-3-Hydroxybutanoyl-CoA <=> Acetoacetyl-CoA. (S)-3-Hydroxybutanoyl-CoA + NAD+ <=> Acetoacetyl-CoA + NADH + H+ (R01975, EC 1.1.1.35). Catalysed by 3-hydroxyacyl-CoA dehydrogenase / enoyl-CoA hydratase / 3-hydroxybutyryl-CoA epimerase: E4M01_00560.
(S)-3-Hydroxybutanoyl-CoA <=> Acetoacetyl-CoA. (S)-3-Hydroxybutanoyl-CoA + NADP+ <=> Acetoacetyl-CoA + NADPH + H+ (R01976, EC 1.1.1.157). Catalysed by 3-hydroxybutyryl-CoA dehydrogenase: E4M01_05110.
(S)-3-Hydroxybutanoyl-CoA <=> (R)-3-Hydroxybutanoyl-CoA (R03276, EC 5.1.2.3). Catalysed by 3-hydroxyacyl-CoA dehydrogenase / enoyl-CoA hydratase / 3-hydroxybutyryl-CoA epimerase: E4M01_00560.
(R)-3-Hydroxybutanoyl-CoA <=> Acetoacetyl-CoA. (R)-3-Hydroxybutanoyl-CoA + NADP+ <=> Acetoacetyl-CoA + NADPH + H+ (R01977, EC 1.1.1.36). Catalysed by acetoacetyl-CoA reductase: phbB (E4M01_12575).
(R)-3-Hydroxybutanoyl-CoA <=> Crotonoyl-CoA. (R)-3-Hydroxybutanoyl-CoA <=> Crotonoyl-CoA + H2O (R03027, EC 4.2.1.55). Catalysed by 3-hydroxybutyryl-CoA dehydratase: E4M01_05455.
(R)-3-Hydroxybutanoyl-CoA <=> Poly-beta-hydroxybutyrate. n (R)-3-Hydroxybutanoyl-CoA <=> Poly-beta-hydroxybutyrate + n CoA (R04254, EC 2.3.1.304). Catalysed by poly[(R)-3-hydroxyalkanoate] polymerase subunit PhaC: phaC (E4M01_07775).
Poly-beta-hydroxybutyrate <=> (R)-3-((R)-3-Hydroxybutanoyloxy)butanoate. Poly-beta-hydroxybutyrate + H2O <=> Poly[(R)-3-hydroxybutanoate]x + (R)-3-((R)-3-Hydroxybutanoyloxy)butanoate (R05118, EC 3.1.1.75). Catalysed by poly(3-hydroxybutyrate) depolymerase: phaZ (E4M01_03195).
